# De Novo Triacylglycerol Biosynthesis TG(10:0/i-14:0/i-14:0) (SMP0108864, PW109907)

Organism: Bos taurus
Category: Metabolic

## Summary
A triglyceride (TG, triacylglycerol, TAG, or triacylglyceride) is an ester derived from glycerol and three fatty acids. Triglycerides are the main constituents of body fat in humans and other animals, as well as vegetable fat. They are also present in the blood to enable the bidirectional transference of adipose fat and blood glucose from the liver, and are a major component of human skin oils (Wikipedia). De novo biosynthesis of triglycerides is also known as the phosphatidic acid pathway, and it is mainly associated with the liver and adipose tissue. All membrane-localized enzymes are coloured dark green in the image. First, dihydroxyacetone phosphate (or glycerone phosphate) from glycolysis is used by the cytosolic enzyme glycerol-3-phosphate dehydrogenase [NAD(+)] to synthesize sn-glycerol 3-phosphate. Second, the mitochondrial outer membrane enzyme glycerol-3-phosphate acyltransferase esterifies an acyl-group to the sn-1 position of sn-glycerol 3-phosphate to form 1-acyl-sn-glycerol 3-phosphate (lysophosphatidic acid or LPA). The next three steps are localized to the endoplasmic reticulum membrane. The enzyme 1-acyl-sn-glycerol-3-phosphate acyltransferase converts LPA into phosphatidic acid (1,2-diacyl-sn-glycerol 3-phosphate) by esterifying an acyl-group to the sn-2 position of the glycerol backbone. Next, magnesium-dependent phosphatidate phosphatase catalyzes the conversion of phosphatidic acid into diacylglycerol. Last, the enzyme diacylglycerol O-acyltransferase synthesizes triacylglycerol from diacylglycerol and a fatty acyl-CoA.

## Steps
1. NADH + Dihydroxyacetone phosphate + Hydrogen Ion => NAD + Glycerol 3-phosphate; enzyme: Glycerol-3-phosphate dehydrogenase [NAD(+)], cytoplasmic (GPD1)
2. Decanoyl-CoA + Glycerol 3-phosphate => Coenzyme A + LPA(10:0/0:0); enzyme: Dihydroxyacetone phosphate acyltransferase (GNPAT)
3. Transport: LPA(10:0/0:0) [Mitochondrial Outer Membrane] => LPA(10:0/0:0) [Endoplasmic Reticulum Membrane]
4. LPA(10:0/0:0) + Isotetradecanoyl-CoA => Coenzyme A + PA(10:0/i-14:0); enzyme: 1-acyl-sn-glycerol-3-phosphate acyltransferase alpha (AGPAT1)
5. Water + PA(10:0/i-14:0) => DG(10:0/i-14:0/0:0) + Phosphate; enzyme: Lipin 1 (LPIN1)
6. DG(10:0/i-14:0/0:0) + Isotetradecanoyl-CoA => Coenzyme A + TG(10:0/i-14:0/i-14:0); enzyme: Diacylglycerol O-acyltransferase 1 (DGAT1)

## Linked pathways
Glycolysis via Dihydroxyacetone phosphate

## Proteins
Glycerol-3-phosphate dehydrogenase [NAD(+)], cytoplasmic (GPD1, Q5EA88); Dihydroxyacetone phosphate acyltransferase (GNPAT, A4IF87); Lipin 1 (LPIN1, E1BPE8); Diacylglycerol O-acyltransferase 1 (DGAT1, Q8MK44); 1-acyl-sn-glycerol-3-phosphate acyltransferase alpha (AGPAT1, Q95JH2)

## Metabolites
Coenzyme A; DG(10:0/i-14:0/0:0); Decanoyl-CoA; Dihydroxyacetone phosphate; Glycerol 3-phosphate; Hydrogen Ion; Isotetradecanoyl-CoA; LPA(10:0/0:0); NAD; NADH; PA(10:0/i-14:0); Phosphate; TG(10:0/i-14:0/i-14:0); Water